benzoyl-CoA degradation III (anaerobic) in an organism or community that the file does not name
Subsystem of GCA_000018045.1 (dienerlab/2026_strain_course), a genome-scale metabolic model of an organism or community that the file does not name. It holds 3 reactions and 6 genes.

1. dicarboxylate 3oxoacyl-coa thiolase (c7:0) (rxn03866_c0), EC 2.3.1.-
   CoA + 3-Ketopimelyl-CoA ⇌ Acetyl-CoA + Glutaryl-CoA  (cytosol)
   Genes: CP000822_1_154 or CP000822_1_3508 or CP000822_1_457
   KEGG R05586; MetaNetX MNXR102157

2. rxn03871 (rxn03871_c0), EC 3.1.2.-
   H2O + 2-Oxocyclohexane-1-carbonyl-CoA → 2 H+ + Pimeloyl-CoA  (cytosol)
   Genes: CP000822_1_441
   KEGG R05592; MetaNetX MNXR109704

3. dicarboxylate enoyl-coa hydratase (c7:0) (rxn03880_c0), EC 4.2.1.-
   H2O + 6-Carboxyhex-2-enoyl-CoA ⇌ 3-Hydroxypimelyl-CoA  (cytosol)
   Genes: CP000822_1_155 or CP000822_1_370
   KEGG R05601; MetaNetX MNXR109709

Genes: CP000822_1_154, CP000822_1_3508, CP000822_1_457, CP000822_1_441, CP000822_1_155, CP000822_1_370